Histidine metabolism in an organism or community that the file does not name
Subsystem of AB141P03_SEED_model (joshamilton/Hamilton_acI_2017), a genome-scale metabolic model of an organism or community that the file does not name. It holds 6 reactions and 7 genes.
The model file names no subsystems; reactions are grouped by the subsystem or pathway that their identifiers have in BiGG, VMH, KEGG or MetaCyc, so a group may be only a fragment of its pathway.

- Imidazole acetaldehyde + H2O + NAD -> 2 H+ + NADH + 4-Imidazoleacetate in the cytosol_0. Imidazole acetaldehyde:NAD+ oxidoreductase (EC 1.2.1.3), encoded by AB141P03_CDS_1120 or AB141P03_CDS_1119.
- H2O + 4-Imidazolone-5-propanoate -> N-Formimino-L-glutamate in the cytosol_0. 4-imidazolone-5-propanoate amidohydrolase (EC 3.5.2.7), encoded by AB141P03_CDS_809.
- Formamide + L-Glutamate -> N-Formimino-L-glutamate + H2O in the cytosol_0. N-Formimino-L-glutamate formiminohydrolase (EC 3.5.3.8), encoded by AB141P03_CDS_811.
- 4-Imidazolone-5-propanoate <-> H2O + Urocanate in the cytosol_0. 4,5-Dihydro-4-oxo-5-imidazolepropanoate hydro-lyase (EC 4.2.1.49), encoded by AB141P03_CDS_808.
- L-Histidine -> NH3 + Urocanate in the cytosol_0. L-Histidine ammonia-lyase (EC 4.3.1.3), encoded by AB141P03_CDS_810.
- ATP + PRPP -> PPi + Phosphoribosyl-ATP in the cytosol_0. 1-(5-Phospho-D-ribosyl)-ATP:pyrophosphate phosphoribosyl-transferase (EC 2.4.2.17), encoded by AB141P03_CDS_1330.

Genes: AB141P03_CDS_1120, AB141P03_CDS_1119, AB141P03_CDS_809, AB141P03_CDS_811, AB141P03_CDS_808, AB141P03_CDS_810, AB141P03_CDS_1330